A KEGG organism pathway
Organism: Pseudomonas sp. ML2-2023-3 (Prokaryotes > Bacteria > other Gammaproteobacteria > Pseudomonas)
Genes are placed on KEGG's reference pathway by orthology. The organism may not use every step.
Only part of this genome's gene assignments is listed here.

## Reactions
D-Galactose <=> alpha-D-Galactose (R10619, EC 5.1.3.3). Catalysed by aldose 1-epimerase: V6P94_11200.
D-Galactonate => 2-Dehydro-3-deoxy-D-galactonate. D-Galactonate <=> 2-Dehydro-3-deoxy-D-galactonate + H2O (R03033, EC 4.2.1.6). Catalysed by galactonate dehydratase: dgoD (V6P94_10000).
D-Glucose 1-phosphate <=> UDP-glucose. UTP + D-Glucose 1-phosphate <=> Diphosphate + UDP-glucose (R00289, EC 2.7.7.9). Catalysed by UTP--glucose-1-phosphate uridylyltransferase: galU (V6P94_15935).
D-Glucose 1-phosphate <=> alpha-D-Glucose 6-phosphate (R00959, EC 5.4.2.2). Catalysed by phosphoglucomutase: pgm (V6P94_16035).

The pathway described above: Galactose metabolism - Pseudomonas sp. ML2-2023-3
KEGG pathway psml00052
Class: Metabolism > Carbohydrate metabolism

## Modules complete in this genome
Galactonate degradation, De Ley-Doudoroff pathway, galactonate => glycerate-3P (M00552)
